Path2Models BMID000000141806: Thiamine metabolism
Organism: Parachlamydia acanthamoebae (strain UV7)
8 reactions and 7 genes.
The model assigns no subsystems; reactions are grouped by the KEGG pathway of their KEGG reaction, so a group may be only a fragment of its pathway. Arrows are two-way because the pipeline did not curate directions.

1. ATP:thiamine-diphosphate phosphotransferase, EC 2.7.4.15, 2.7.6.2
   Thiamin triphosphate + ADP <=> ATP + Thiamine diphosphate  (intracellular)
   Genes: PUV_22740

2. ATP:thiamin-phosphate phosphotransferase, EC 2.7.4.16
   ATP + thiamine(1+) monophosphate(2-) <=> ADP + Thiamine diphosphate  (intracellular)
   Genes: PUV_24780

3. ATP:thiamine diphosphotransferase, EC 2.7.6.2
   H(+) + AMP + Thiamine diphosphate <=> ATP + Thiamine  (intracellular)
   Genes: PUV_22740

4. Thiamin hydrolase, EC 3.5.99.2
   H2O + Thiamine <=> H(+) + 4-amino-5-hydroxymethyl-2-methylpyrimidine + 5-(2-hydroxyethyl)-4-methylthiazole  (intracellular)
   Genes: PUV_24790

5. Thiamin diphosphate phosphohydrolase, EC 3.6.1.15
   H2O + Thiamine diphosphate <=> H(+) + thiamine(1+) monophosphate(2-) + phosphate  (intracellular)
   Genes: PUV_24780

6. Thiamin-triphosphate phosphohydrolase, EC 3.6.1.28
   Thiamin triphosphate + H2O <=> H(+) + Thiamine diphosphate + phosphate  (intracellular)
   Genes: PUV_22740

7. L-cysteine:[ThiI] sulfurtransferase, EC 2.8.1.7
   L-cysteine zwitterion + [Enzyme]-cysteine <=> L-alanine zwitterion + [Enzyme]-S-sulfanylcysteine  (intracellular)
   Genes: PUV_04860 or PUV_06960 or PUV_18980

8. 1-Deoxy-D-xylulose-5-phosphate pyruvate-lyase (carboxylating), EC 2.2.1.7
   H(+) + pyruvate + D-glyceraldehyde 3-phosphate <=> CO(2) + 1-deoxy-D-xylulose 5-phosphate(2-)  (intracellular)
   Genes: PUV_10130